One subsystem of AGORA2 Salmonella enterica subsp enterica serovar Newport str CVM 37978, a genome-scale metabolic model of Salmonella enterica subsp enterica serovar Newport str CVM 37978, version 2.01: 16 reactions and 20 genes.

1. ATP:2-deoxy-5-hydroxymethylcytidine-5-diphosphate phosphotransferase
   2-Deoxy-5-hydroxymethylcytidine-5-diphosphate + ATP <=> 2-Deoxy-5-hydroxymethylcytidine-5-triphosphate + ADP  (cytosol)
   Genes: WP_000963846.1

2. Cytosine Deaminase, EC 3.5.4.1
   cytosine + H2O + H+ => Ammonium + uracil  (cytosol)
   Genes: WP_001180680.1 or SEEN978_RS42730

3. Pyrimidine-Nucleoside Phosphorylase (Uracil), EC 2.4.2.2, 2.4.2.3
   phosphate + Uridine <=> alpha-D-Ribose 1-phosphate + uracil  (cytosol)
   Genes: WP_000045169.1 or SEEN978_RS43495

4. dCTP aminohydrolase (dUMP-forming)
   dCTP + 2 H2O => dUMP + Ammonium + Diphosphate  (cytosol)
   Genes: WP_000553538.1 or SEEN978_RS40100

5. 5-Nucleotidase (dUMP), EC 3.1.3.5, 3.1.3.89
   dUMP + H2O => Deoxyuridine + phosphate  (cytosol)
   Genes: (SEEN978_RS33320 or SEEN978_RS31080 or SEEN978_RS34985) or SEEN978_RS24710

6. Dihydropyrimidinase (5, 6-Dihydrouracil), EC 3.5.2.2
   5,6-dihydrouracil + H2O => N-carbamoyl-beta-alaninate + H+  (cytosol)
   Genes: SEEN978_RS37710

7. Dihydropyrimidinase (Dihydrothymine), EC 3.5.2.2
   5,6-dihydrothymine + H2O => 3-Ureidoisobutyrate + H+  (cytosol)
   Genes: SEEN978_RS37710

8. DUTP Diphosphatase, EC 3.6.1.-, 3.6.1.23, 3.6.1.9
   dUTP + H2O => dUMP + H+ + Diphosphate  (cytosol)
   Genes: (WP_000976078.1 or SEEN978_RS35640) or (WP_001531378.1 or SEEN978_RS25400 or WP_001281933.1)

9. 5-Methylcytosine aminohydrolase, EC 3.5.4.1
   5-Methylcytosine + H2O + H+ => Ammonium + Thymine  (cytosol)
   Genes: SEEN978_RS42730 or WP_001180680.1

10. Thymidine Phosphorylase, EC 2.4.2.2, 2.4.2.4
   phosphate + Thymidine <=> 2-Deoxy-D-ribose 1-phosphate + Thymine  (cytosol)
   Genes: SEEN978_RS34675 or WP_000477838.1

11. 5-Nucleotidase (UMP), EC 3.1.3.5
   H2O + UMP => phosphate + Uridine  (cytosol)
   Genes: SEEN978_RS33320 or SEEN978_RS31080 or SEEN978_RS34985

12. 5-Nucleotidase (dCMP), EC 3.1.3.5, 3.1.3.89
   dCMP + H2O => Deoxycytidine + phosphate  (cytosol)
   Genes: SEEN978_RS31080 or SEEN978_RS33320 or SEEN978_RS34985

13. Deoxycytidine Deaminase, EC 3.5.4.5
   Deoxycytidine + H2O + H+ => Deoxyuridine + Ammonium  (cytosol)
   Genes: (WP_000553538.1 or SEEN978_RS40100) or SEEN978_RS31305

14. 5-Nucleotidase (CMP), EC 3.1.3.5, 3.1.3.91
   CMP + H2O => Cytidine + phosphate  (cytosol)
   Genes: SEEN978_RS34985 or SEEN978_RS33320 or SEEN978_RS31080

15. Cytidine Deaminase, EC 3.5.4.5
   Cytidine + H2O + H+ => Ammonium + Uridine  (cytosol)
   Genes: (SEEN978_RS40100 or WP_000553538.1) or SEEN978_RS31305

16. 5-Nucleotidase (dTMP), EC 3.1.3.35, 3.1.3.5, 3.1.3.89
   dTMP + H2O => phosphate + Thymidine  (cytosol)
   Genes: SEEN978_RS34985 or SEEN978_RS33320 or SEEN978_RS31080

Genes: WP_000963846.1, WP_001180680.1, SEEN978_RS42730, SEEN978_RS40100, WP_000553538.1, SEEN978_RS31305, SEEN978_RS37710, WP_000976078.1, SEEN978_RS35640, WP_001531378.1, SEEN978_RS25400, WP_001281933.1, SEEN978_RS33320, SEEN978_RS31080, SEEN978_RS34985, SEEN978_RS24710, WP_000045169.1, SEEN978_RS43495, SEEN978_RS34675, WP_000477838.1

Subsystem: Pyrimidine catabolism